modelPP_Inulinase (edkerk/pcSecYeastSpecies): Reactions with no subsystem (part 102 of 128)
Organism: Komagataella phaffii GS115
18092 reactions and 849 genes.

15863. r_PAS_chr3_0615_peptide_translation
   614 H2O + 307 ATP + 307 GTP + 6 L-Tyrosyl-tRNA(Tyr) + 12 L-Alanyl-tRNA(Ala) + 11 L-Arginyl-tRNA(Arg) + 6 L-Asparaginyl-tRNA(Asn) + 8 L-Glutaminyl-tRNA(Gln) + 7 Glycyl-tRNA(Gly) + L-Histidyl-tRNA(His) + 10 L-Isoleucyl-tRNA(Ile) + 12 L-Leucyl-tRNA(Leu) + 13 L-Lysine-tRNA (Lys) + 3 L-Methionyl-tRNA (Met) + 6 L-Phenylalanyl-tRNA(Phe) + 7 L-Prolyl-tRNA(Pro) + 13 L-Seryl-tRNA(Ser) + 10 L-Threonyl-tRNA(Thr) + 6 L-Tryptophanyl-tRNA(Trp) + 6 L-Valyl-tRNA(Val) + 6 L-Aspartyl-tRNA(Asp) + 10 L-Glutamyl-tRNA(Glu) → 614 H+ + 614 Phosphate + 307 ADP + 307 GDP + 6 tRNA(Tyr) + 12 tRNA(Ala) + 11 tRNA(Arg) + 6 tRNA(Asn) + 8 tRNA(Gln) + 7 tRNA(Gly) + tRNA(His) + 10 tRNA(Ile) + 12 tRNA(Leu) + 13 tRNA(Lys) + 3 tRNA(Met) + 6 tRNA(Phe) + 7 tRNA(Pro) + 13 tRNA(Ser) + 10 tRNA(Thr) + 6 tRNA(Trp) + 6 tRNA(Val) + 6 tRNA(Asp) + 10 tRNA (Glu) + PAS_chr3_0615_peptide  (cytoplasm)

15864. r_PAS_chr3_0619_peptide_translation
   850 H2O + 425 ATP + 425 GTP + 15 L-Tyrosyl-tRNA(Tyr) + 18 L-Alanyl-tRNA(Ala) + 18 L-Arginyl-tRNA(Arg) + 4 L-Asparaginyl-tRNA(Asn) + 10 L-Cysteinyl-tRNA(Cys) + 8 L-Glutaminyl-tRNA(Gln) + 10 Glycyl-tRNA(Gly) + L-Histidyl-tRNA(His) + 16 L-Isoleucyl-tRNA(Ile) + 16 L-Leucyl-tRNA(Leu) + 12 L-Lysine-tRNA (Lys) + 4 L-Methionyl-tRNA (Met) + 6 L-Phenylalanyl-tRNA(Phe) + 14 L-Prolyl-tRNA(Pro) + 10 L-Seryl-tRNA(Ser) + 15 L-Threonyl-tRNA(Thr) + 2 L-Tryptophanyl-tRNA(Trp) + 6 L-Valyl-tRNA(Val) + 8 L-Aspartyl-tRNA(Asp) + 19 L-Glutamyl-tRNA(Glu) → 850 H+ + 850 Phosphate + 425 ADP + 425 GDP + 15 tRNA(Tyr) + 18 tRNA(Ala) + 18 tRNA(Arg) + 4 tRNA(Asn) + 10 tRNA(Cys) + 8 tRNA(Gln) + 10 tRNA(Gly) + tRNA(His) + 16 tRNA(Ile) + 16 tRNA(Leu) + 12 tRNA(Lys) + 4 tRNA(Met) + 6 tRNA(Phe) + 14 tRNA(Pro) + 10 tRNA(Ser) + 15 tRNA(Thr) + 2 tRNA(Trp) + 6 tRNA(Val) + 8 tRNA(Asp) + 19 tRNA (Glu) + PAS_chr3_0619_peptide  (cytoplasm)

15865. r_PAS_chr3_0620_peptide_translation
   1510 H2O + 755 ATP + 755 GTP + 15 L-Tyrosyl-tRNA(Tyr) + 20 L-Alanyl-tRNA(Ala) + 12 L-Arginyl-tRNA(Arg) + 23 L-Asparaginyl-tRNA(Asn) + 16 L-Glutaminyl-tRNA(Gln) + 19 Glycyl-tRNA(Gly) + 6 L-Histidyl-tRNA(His) + 32 L-Isoleucyl-tRNA(Ile) + 39 L-Leucyl-tRNA(Leu) + 31 L-Lysine-tRNA (Lys) + 6 L-Methionyl-tRNA (Met) + 18 L-Phenylalanyl-tRNA(Phe) + 17 L-Prolyl-tRNA(Pro) + 27 L-Seryl-tRNA(Ser) + 19 L-Threonyl-tRNA(Thr) + 8 L-Tryptophanyl-tRNA(Trp) + 22 L-Valyl-tRNA(Val) + 24 L-Aspartyl-tRNA(Asp) + 23 L-Glutamyl-tRNA(Glu) → 1510 H+ + 1510 Phosphate + 755 ADP + 755 GDP + 15 tRNA(Tyr) + 20 tRNA(Ala) + 12 tRNA(Arg) + 23 tRNA(Asn) + 16 tRNA(Gln) + 19 tRNA(Gly) + 6 tRNA(His) + 32 tRNA(Ile) + 39 tRNA(Leu) + 31 tRNA(Lys) + 6 tRNA(Met) + 18 tRNA(Phe) + 17 tRNA(Pro) + 27 tRNA(Ser) + 19 tRNA(Thr) + 8 tRNA(Trp) + 22 tRNA(Val) + 24 tRNA(Asp) + 23 tRNA (Glu) + PAS_chr3_0620_peptide  (cytoplasm)

15866. r_PAS_chr3_0623_peptide_translation
   1374 H2O + 687 ATP + 687 GTP + 6 L-Tyrosyl-tRNA(Tyr) + 31 L-Alanyl-tRNA(Ala) + 14 L-Arginyl-tRNA(Arg) + 11 L-Asparaginyl-tRNA(Asn) + 3 L-Cysteinyl-tRNA(Cys) + 18 L-Glutaminyl-tRNA(Gln) + 18 Glycyl-tRNA(Gly) + 8 L-Histidyl-tRNA(His) + 27 L-Isoleucyl-tRNA(Ile) + 30 L-Leucyl-tRNA(Leu) + 22 L-Lysine-tRNA (Lys) + 8 L-Methionyl-tRNA (Met) + 18 L-Phenylalanyl-tRNA(Phe) + 13 L-Prolyl-tRNA(Pro) + 34 L-Seryl-tRNA(Ser) + 19 L-Threonyl-tRNA(Thr) + 2 L-Tryptophanyl-tRNA(Trp) + 23 L-Valyl-tRNA(Val) + 17 L-Aspartyl-tRNA(Asp) + 21 L-Glutamyl-tRNA(Glu) → 1374 H+ + 1374 Phosphate + 687 ADP + 687 GDP + 6 tRNA(Tyr) + 31 tRNA(Ala) + 14 tRNA(Arg) + 11 tRNA(Asn) + 3 tRNA(Cys) + 18 tRNA(Gln) + 18 tRNA(Gly) + 8 tRNA(His) + 27 tRNA(Ile) + 30 tRNA(Leu) + 22 tRNA(Lys) + 8 tRNA(Met) + 18 tRNA(Phe) + 13 tRNA(Pro) + 34 tRNA(Ser) + 19 tRNA(Thr) + 2 tRNA(Trp) + 23 tRNA(Val) + 17 tRNA(Asp) + 21 tRNA (Glu) + PAS_chr3_0623_peptide  (cytoplasm)

15867. r_PAS_chr3_0630_peptide_translation
   1150 H2O + 575 ATP + 575 GTP + 10 L-Tyrosyl-tRNA(Tyr) + 8 L-Alanyl-tRNA(Ala) + 12 L-Arginyl-tRNA(Arg) + 18 L-Asparaginyl-tRNA(Asn) + 4 L-Cysteinyl-tRNA(Cys) + 13 L-Glutaminyl-tRNA(Gln) + 8 Glycyl-tRNA(Gly) + 12 L-Histidyl-tRNA(His) + 25 L-Isoleucyl-tRNA(Ile) + 36 L-Leucyl-tRNA(Leu) + 21 L-Lysine-tRNA (Lys) + 6 L-Methionyl-tRNA (Met) + 12 L-Phenylalanyl-tRNA(Phe) + 12 L-Prolyl-tRNA(Pro) + 20 L-Seryl-tRNA(Ser) + 16 L-Threonyl-tRNA(Thr) + 5 L-Tryptophanyl-tRNA(Trp) + 11 L-Valyl-tRNA(Val) + 17 L-Aspartyl-tRNA(Asp) + 21 L-Glutamyl-tRNA(Glu) → 1150 H+ + 1150 Phosphate + 575 ADP + 575 GDP + 10 tRNA(Tyr) + 8 tRNA(Ala) + 12 tRNA(Arg) + 18 tRNA(Asn) + 4 tRNA(Cys) + 13 tRNA(Gln) + 8 tRNA(Gly) + 12 tRNA(His) + 25 tRNA(Ile) + 36 tRNA(Leu) + 21 tRNA(Lys) + 6 tRNA(Met) + 12 tRNA(Phe) + 12 tRNA(Pro) + 20 tRNA(Ser) + 16 tRNA(Thr) + 5 tRNA(Trp) + 11 tRNA(Val) + 17 tRNA(Asp) + 21 tRNA (Glu) + PAS_chr3_0630_peptide  (cytoplasm)

15868. r_PAS_chr3_0631_peptide_translation
   1390 H2O + 695 ATP + 695 GTP + 17 L-Tyrosyl-tRNA(Tyr) + 12 L-Alanyl-tRNA(Ala) + 19 L-Arginyl-tRNA(Arg) + 18 L-Asparaginyl-tRNA(Asn) + 6 L-Cysteinyl-tRNA(Cys) + 15 L-Glutaminyl-tRNA(Gln) + 24 Glycyl-tRNA(Gly) + 9 L-Histidyl-tRNA(His) + 15 L-Isoleucyl-tRNA(Ile) + 36 L-Leucyl-tRNA(Leu) + 22 L-Lysine-tRNA (Lys) + 8 L-Methionyl-tRNA (Met) + 20 L-Phenylalanyl-tRNA(Phe) + 16 L-Prolyl-tRNA(Pro) + 30 L-Seryl-tRNA(Ser) + 24 L-Threonyl-tRNA(Thr) + 4 L-Tryptophanyl-tRNA(Trp) + 19 L-Valyl-tRNA(Val) + 16 L-Aspartyl-tRNA(Asp) + 17 L-Glutamyl-tRNA(Glu) → 1390 H+ + 1390 Phosphate + 695 ADP + 695 GDP + 17 tRNA(Tyr) + 12 tRNA(Ala) + 19 tRNA(Arg) + 18 tRNA(Asn) + 6 tRNA(Cys) + 15 tRNA(Gln) + 24 tRNA(Gly) + 9 tRNA(His) + 15 tRNA(Ile) + 36 tRNA(Leu) + 22 tRNA(Lys) + 8 tRNA(Met) + 20 tRNA(Phe) + 16 tRNA(Pro) + 30 tRNA(Ser) + 24 tRNA(Thr) + 4 tRNA(Trp) + 19 tRNA(Val) + 16 tRNA(Asp) + 17 tRNA (Glu) + PAS_chr3_0631_peptide  (cytoplasm)

15869. r_PAS_chr3_0634_peptide_translation
   1658 H2O + 829 ATP + 829 GTP + 18 L-Tyrosyl-tRNA(Tyr) + 40 L-Alanyl-tRNA(Ala) + 13 L-Arginyl-tRNA(Arg) + 15 L-Asparaginyl-tRNA(Asn) + 7 L-Cysteinyl-tRNA(Cys) + 11 L-Glutaminyl-tRNA(Gln) + 38 Glycyl-tRNA(Gly) + 13 L-Histidyl-tRNA(His) + 29 L-Isoleucyl-tRNA(Ile) + 28 L-Leucyl-tRNA(Leu) + 27 L-Lysine-tRNA (Lys) + 14 L-Methionyl-tRNA (Met) + 15 L-Phenylalanyl-tRNA(Phe) + 22 L-Prolyl-tRNA(Pro) + 30 L-Seryl-tRNA(Ser) + 14 L-Threonyl-tRNA(Thr) + L-Tryptophanyl-tRNA(Trp) + 23 L-Valyl-tRNA(Val) + 25 L-Aspartyl-tRNA(Asp) + 31 L-Glutamyl-tRNA(Glu) → 1658 H+ + 1658 Phosphate + 829 ADP + 829 GDP + 18 tRNA(Tyr) + 40 tRNA(Ala) + 13 tRNA(Arg) + 15 tRNA(Asn) + 7 tRNA(Cys) + 11 tRNA(Gln) + 38 tRNA(Gly) + 13 tRNA(His) + 29 tRNA(Ile) + 28 tRNA(Leu) + 27 tRNA(Lys) + 14 tRNA(Met) + 15 tRNA(Phe) + 22 tRNA(Pro) + 30 tRNA(Ser) + 14 tRNA(Thr) + tRNA(Trp) + 23 tRNA(Val) + 25 tRNA(Asp) + 31 tRNA (Glu) + PAS_chr3_0634_peptide  (cytoplasm)

15870. r_PAS_chr3_0646_peptide_translation
   6822 H2O + 3411 ATP + 3411 GTP + 52 L-Tyrosyl-tRNA(Tyr) + 86 L-Alanyl-tRNA(Ala) + 121 L-Arginyl-tRNA(Arg) + 85 L-Asparaginyl-tRNA(Asn) + 8 L-Cysteinyl-tRNA(Cys) + 77 L-Glutaminyl-tRNA(Gln) + 82 Glycyl-tRNA(Gly) + 47 L-Histidyl-tRNA(His) + 96 L-Isoleucyl-tRNA(Ile) + 141 L-Leucyl-tRNA(Leu) + 128 L-Lysine-tRNA (Lys) + 32 L-Methionyl-tRNA (Met) + 65 L-Phenylalanyl-tRNA(Phe) + 71 L-Prolyl-tRNA(Pro) + 159 L-Seryl-tRNA(Ser) + 85 L-Threonyl-tRNA(Thr) + 29 L-Tryptophanyl-tRNA(Trp) + 90 L-Valyl-tRNA(Val) + 124 L-Aspartyl-tRNA(Asp) + 127 L-Glutamyl-tRNA(Glu) → 6822 H+ + 6822 Phosphate + 3411 ADP + 3411 GDP + 52 tRNA(Tyr) + 86 tRNA(Ala) + 121 tRNA(Arg) + 85 tRNA(Asn) + 8 tRNA(Cys) + 77 tRNA(Gln) + 82 tRNA(Gly) + 47 tRNA(His) + 96 tRNA(Ile) + 141 tRNA(Leu) + 128 tRNA(Lys) + 32 tRNA(Met) + 65 tRNA(Phe) + 71 tRNA(Pro) + 159 tRNA(Ser) + 85 tRNA(Thr) + 29 tRNA(Trp) + 90 tRNA(Val) + 124 tRNA(Asp) + 127 tRNA (Glu) + PAS_chr3_0646_peptide  (cytoplasm)

15871. r_PAS_chr3_0647_peptide_translation
   1958 H2O + 979 ATP + 979 GTP + 6 L-Tyrosyl-tRNA(Tyr) + 46 L-Alanyl-tRNA(Ala) + 19 L-Arginyl-tRNA(Arg) + 28 L-Asparaginyl-tRNA(Asn) + 3 L-Cysteinyl-tRNA(Cys) + 23 L-Glutaminyl-tRNA(Gln) + 38 Glycyl-tRNA(Gly) + 10 L-Histidyl-tRNA(His) + 27 L-Isoleucyl-tRNA(Ile) + 46 L-Leucyl-tRNA(Leu) + 29 L-Lysine-tRNA (Lys) + 11 L-Methionyl-tRNA (Met) + 21 L-Phenylalanyl-tRNA(Phe) + 22 L-Prolyl-tRNA(Pro) + 41 L-Seryl-tRNA(Ser) + 31 L-Threonyl-tRNA(Thr) + 2 L-Tryptophanyl-tRNA(Trp) + 35 L-Valyl-tRNA(Val) + 18 L-Aspartyl-tRNA(Asp) + 33 L-Glutamyl-tRNA(Glu) → 1958 H+ + 1958 Phosphate + 979 ADP + 979 GDP + 6 tRNA(Tyr) + 46 tRNA(Ala) + 19 tRNA(Arg) + 28 tRNA(Asn) + 3 tRNA(Cys) + 23 tRNA(Gln) + 38 tRNA(Gly) + 10 tRNA(His) + 27 tRNA(Ile) + 46 tRNA(Leu) + 29 tRNA(Lys) + 11 tRNA(Met) + 21 tRNA(Phe) + 22 tRNA(Pro) + 41 tRNA(Ser) + 31 tRNA(Thr) + 2 tRNA(Trp) + 35 tRNA(Val) + 18 tRNA(Asp) + 33 tRNA (Glu) + PAS_chr3_0647_peptide  (cytoplasm)

15872. r_PAS_chr3_0648_peptide_translation
   1386 H2O + 693 ATP + 693 GTP + 7 L-Tyrosyl-tRNA(Tyr) + 40 L-Alanyl-tRNA(Ala) + 14 L-Arginyl-tRNA(Arg) + 17 L-Asparaginyl-tRNA(Asn) + 5 L-Cysteinyl-tRNA(Cys) + 10 L-Glutaminyl-tRNA(Gln) + 29 Glycyl-tRNA(Gly) + 7 L-Histidyl-tRNA(His) + 14 L-Isoleucyl-tRNA(Ile) + 31 L-Leucyl-tRNA(Leu) + 20 L-Lysine-tRNA (Lys) + 12 L-Methionyl-tRNA (Met) + 15 L-Phenylalanyl-tRNA(Phe) + 13 L-Prolyl-tRNA(Pro) + 18 L-Seryl-tRNA(Ser) + 23 L-Threonyl-tRNA(Thr) + 2 L-Tryptophanyl-tRNA(Trp) + 32 L-Valyl-tRNA(Val) + 18 L-Aspartyl-tRNA(Asp) + 19 L-Glutamyl-tRNA(Glu) → 1386 H+ + 1386 Phosphate + 693 ADP + 693 GDP + 7 tRNA(Tyr) + 40 tRNA(Ala) + 14 tRNA(Arg) + 17 tRNA(Asn) + 5 tRNA(Cys) + 10 tRNA(Gln) + 29 tRNA(Gly) + 7 tRNA(His) + 14 tRNA(Ile) + 31 tRNA(Leu) + 20 tRNA(Lys) + 12 tRNA(Met) + 15 tRNA(Phe) + 13 tRNA(Pro) + 18 tRNA(Ser) + 23 tRNA(Thr) + 2 tRNA(Trp) + 32 tRNA(Val) + 18 tRNA(Asp) + 19 tRNA (Glu) + PAS_chr3_0648_peptide  (cytoplasm)

15873. r_PAS_chr3_0649_peptide_translation
   2134 H2O + 1067 ATP + 1067 GTP + 21 L-Tyrosyl-tRNA(Tyr) + 36 L-Alanyl-tRNA(Ala) + 18 L-Arginyl-tRNA(Arg) + 20 L-Asparaginyl-tRNA(Asn) + 6 L-Cysteinyl-tRNA(Cys) + 13 L-Glutaminyl-tRNA(Gln) + 46 Glycyl-tRNA(Gly) + 10 L-Histidyl-tRNA(His) + 45 L-Isoleucyl-tRNA(Ile) + 52 L-Leucyl-tRNA(Leu) + 20 L-Lysine-tRNA (Lys) + 19 L-Methionyl-tRNA (Met) + 41 L-Phenylalanyl-tRNA(Phe) + 27 L-Prolyl-tRNA(Pro) + 47 L-Seryl-tRNA(Ser) + 24 L-Threonyl-tRNA(Thr) + 15 L-Tryptophanyl-tRNA(Trp) + 39 L-Valyl-tRNA(Val) + 21 L-Aspartyl-tRNA(Asp) + 13 L-Glutamyl-tRNA(Glu) → 2134 H+ + 2134 Phosphate + 1067 ADP + 1067 GDP + 21 tRNA(Tyr) + 36 tRNA(Ala) + 18 tRNA(Arg) + 20 tRNA(Asn) + 6 tRNA(Cys) + 13 tRNA(Gln) + 46 tRNA(Gly) + 10 tRNA(His) + 45 tRNA(Ile) + 52 tRNA(Leu) + 20 tRNA(Lys) + 19 tRNA(Met) + 41 tRNA(Phe) + 27 tRNA(Pro) + 47 tRNA(Ser) + 24 tRNA(Thr) + 15 tRNA(Trp) + 39 tRNA(Val) + 21 tRNA(Asp) + 13 tRNA (Glu) + PAS_chr3_0649_peptide  (cytoplasm)

15874. r_PAS_chr3_0651_peptide_translation
   1658 H2O + 829 ATP + 829 GTP + 14 L-Tyrosyl-tRNA(Tyr) + 25 L-Alanyl-tRNA(Ala) + 23 L-Arginyl-tRNA(Arg) + 16 L-Asparaginyl-tRNA(Asn) + 2 L-Cysteinyl-tRNA(Cys) + 17 L-Glutaminyl-tRNA(Gln) + 19 Glycyl-tRNA(Gly) + 9 L-Histidyl-tRNA(His) + 25 L-Isoleucyl-tRNA(Ile) + 53 L-Leucyl-tRNA(Leu) + 37 L-Lysine-tRNA (Lys) + 5 L-Methionyl-tRNA (Met) + 13 L-Phenylalanyl-tRNA(Phe) + 20 L-Prolyl-tRNA(Pro) + 40 L-Seryl-tRNA(Ser) + 18 L-Threonyl-tRNA(Thr) + 2 L-Tryptophanyl-tRNA(Trp) + 23 L-Valyl-tRNA(Val) + 24 L-Aspartyl-tRNA(Asp) + 29 L-Glutamyl-tRNA(Glu) → 1658 H+ + 1658 Phosphate + 829 ADP + 829 GDP + 14 tRNA(Tyr) + 25 tRNA(Ala) + 23 tRNA(Arg) + 16 tRNA(Asn) + 2 tRNA(Cys) + 17 tRNA(Gln) + 19 tRNA(Gly) + 9 tRNA(His) + 25 tRNA(Ile) + 53 tRNA(Leu) + 37 tRNA(Lys) + 5 tRNA(Met) + 13 tRNA(Phe) + 20 tRNA(Pro) + 40 tRNA(Ser) + 18 tRNA(Thr) + 2 tRNA(Trp) + 23 tRNA(Val) + 24 tRNA(Asp) + 29 tRNA (Glu) + PAS_chr3_0651_peptide  (cytoplasm)

15875. r_PAS_chr3_0659_peptide_translation
   3178 H2O + 1589 ATP + 1589 GTP + 17 L-Tyrosyl-tRNA(Tyr) + 67 L-Alanyl-tRNA(Ala) + 30 L-Arginyl-tRNA(Arg) + 47 L-Asparaginyl-tRNA(Asn) + 10 L-Cysteinyl-tRNA(Cys) + 27 L-Glutaminyl-tRNA(Gln) + 74 Glycyl-tRNA(Gly) + 13 L-Histidyl-tRNA(His) + 50 L-Isoleucyl-tRNA(Ile) + 69 L-Leucyl-tRNA(Leu) + 50 L-Lysine-tRNA (Lys) + 22 L-Methionyl-tRNA (Met) + 32 L-Phenylalanyl-tRNA(Phe) + 42 L-Prolyl-tRNA(Pro) + 49 L-Seryl-tRNA(Ser) + 55 L-Threonyl-tRNA(Thr) + 9 L-Tryptophanyl-tRNA(Trp) + 41 L-Valyl-tRNA(Val) + 38 L-Aspartyl-tRNA(Asp) + 52 L-Glutamyl-tRNA(Glu) → 3178 H+ + 3178 Phosphate + 1589 ADP + 1589 GDP + 17 tRNA(Tyr) + 67 tRNA(Ala) + 30 tRNA(Arg) + 47 tRNA(Asn) + 10 tRNA(Cys) + 27 tRNA(Gln) + 74 tRNA(Gly) + 13 tRNA(His) + 50 tRNA(Ile) + 69 tRNA(Leu) + 50 tRNA(Lys) + 22 tRNA(Met) + 32 tRNA(Phe) + 42 tRNA(Pro) + 49 tRNA(Ser) + 55 tRNA(Thr) + 9 tRNA(Trp) + 41 tRNA(Val) + 38 tRNA(Asp) + 52 tRNA (Glu) + PAS_chr3_0659_peptide  (cytoplasm)

15876. r_PAS_chr3_0667_peptide_translation
   802 H2O + 401 ATP + 401 GTP + 6 L-Tyrosyl-tRNA(Tyr) + 12 L-Alanyl-tRNA(Ala) + 13 L-Arginyl-tRNA(Arg) + 10 L-Asparaginyl-tRNA(Asn) + 2 L-Cysteinyl-tRNA(Cys) + 5 L-Glutaminyl-tRNA(Gln) + 13 Glycyl-tRNA(Gly) + 5 L-Histidyl-tRNA(His) + 16 L-Isoleucyl-tRNA(Ile) + 18 L-Leucyl-tRNA(Leu) + 16 L-Lysine-tRNA (Lys) + 2 L-Methionyl-tRNA (Met) + 6 L-Phenylalanyl-tRNA(Phe) + 7 L-Prolyl-tRNA(Pro) + 13 L-Seryl-tRNA(Ser) + 11 L-Threonyl-tRNA(Thr) + 2 L-Tryptophanyl-tRNA(Trp) + 10 L-Valyl-tRNA(Val) + 12 L-Aspartyl-tRNA(Asp) + 21 L-Glutamyl-tRNA(Glu) → 802 H+ + 802 Phosphate + 401 ADP + 401 GDP + 6 tRNA(Tyr) + 12 tRNA(Ala) + 13 tRNA(Arg) + 10 tRNA(Asn) + 2 tRNA(Cys) + 5 tRNA(Gln) + 13 tRNA(Gly) + 5 tRNA(His) + 16 tRNA(Ile) + 18 tRNA(Leu) + 16 tRNA(Lys) + 2 tRNA(Met) + 6 tRNA(Phe) + 7 tRNA(Pro) + 13 tRNA(Ser) + 11 tRNA(Thr) + 2 tRNA(Trp) + 10 tRNA(Val) + 12 tRNA(Asp) + 21 tRNA (Glu) + PAS_chr3_0667_peptide  (cytoplasm)

15877. r_PAS_chr3_0674_peptide_translation
   2134 H2O + 1067 ATP + 1067 GTP + 24 L-Tyrosyl-tRNA(Tyr) + 31 L-Alanyl-tRNA(Ala) + 27 L-Arginyl-tRNA(Arg) + 24 L-Asparaginyl-tRNA(Asn) + 9 L-Cysteinyl-tRNA(Cys) + 14 L-Glutaminyl-tRNA(Gln) + 45 Glycyl-tRNA(Gly) + 12 L-Histidyl-tRNA(His) + 28 L-Isoleucyl-tRNA(Ile) + 59 L-Leucyl-tRNA(Leu) + 32 L-Lysine-tRNA (Lys) + 9 L-Methionyl-tRNA (Met) + 26 L-Phenylalanyl-tRNA(Phe) + 16 L-Prolyl-tRNA(Pro) + 39 L-Seryl-tRNA(Ser) + 25 L-Threonyl-tRNA(Thr) + 4 L-Tryptophanyl-tRNA(Trp) + 41 L-Valyl-tRNA(Val) + 28 L-Aspartyl-tRNA(Asp) + 40 L-Glutamyl-tRNA(Glu) → 2134 H+ + 2134 Phosphate + 1067 ADP + 1067 GDP + 24 tRNA(Tyr) + 31 tRNA(Ala) + 27 tRNA(Arg) + 24 tRNA(Asn) + 9 tRNA(Cys) + 14 tRNA(Gln) + 45 tRNA(Gly) + 12 tRNA(His) + 28 tRNA(Ile) + 59 tRNA(Leu) + 32 tRNA(Lys) + 9 tRNA(Met) + 26 tRNA(Phe) + 16 tRNA(Pro) + 39 tRNA(Ser) + 25 tRNA(Thr) + 4 tRNA(Trp) + 41 tRNA(Val) + 28 tRNA(Asp) + 40 tRNA (Glu) + PAS_chr3_0674_peptide  (cytoplasm)

15878. r_PAS_chr3_0675_peptide_translation
   2310 H2O + 1155 ATP + 1155 GTP + 24 L-Tyrosyl-tRNA(Tyr) + 49 L-Alanyl-tRNA(Ala) + 30 L-Arginyl-tRNA(Arg) + 14 L-Asparaginyl-tRNA(Asn) + 9 L-Cysteinyl-tRNA(Cys) + 8 L-Glutaminyl-tRNA(Gln) + 35 Glycyl-tRNA(Gly) + 17 L-Histidyl-tRNA(His) + 39 L-Isoleucyl-tRNA(Ile) + 41 L-Leucyl-tRNA(Leu) + 43 L-Lysine-tRNA (Lys) + 12 L-Methionyl-tRNA (Met) + 24 L-Phenylalanyl-tRNA(Phe) + 33 L-Prolyl-tRNA(Pro) + 38 L-Seryl-tRNA(Ser) + 28 L-Threonyl-tRNA(Thr) + 12 L-Tryptophanyl-tRNA(Trp) + 32 L-Valyl-tRNA(Val) + 48 L-Aspartyl-tRNA(Asp) + 41 L-Glutamyl-tRNA(Glu) → 2310 H+ + 2310 Phosphate + 1155 ADP + 1155 GDP + 24 tRNA(Tyr) + 49 tRNA(Ala) + 30 tRNA(Arg) + 14 tRNA(Asn) + 9 tRNA(Cys) + 8 tRNA(Gln) + 35 tRNA(Gly) + 17 tRNA(His) + 39 tRNA(Ile) + 41 tRNA(Leu) + 43 tRNA(Lys) + 12 tRNA(Met) + 24 tRNA(Phe) + 33 tRNA(Pro) + 38 tRNA(Ser) + 28 tRNA(Thr) + 12 tRNA(Trp) + 32 tRNA(Val) + 48 tRNA(Asp) + 41 tRNA (Glu) + PAS_chr3_0675_peptide  (cytoplasm)

15879. r_PAS_chr3_0676_peptide_translation
   1650 H2O + 825 ATP + 825 GTP + 11 L-Tyrosyl-tRNA(Tyr) + 23 L-Alanyl-tRNA(Ala) + 11 L-Arginyl-tRNA(Arg) + 19 L-Asparaginyl-tRNA(Asn) + 5 L-Cysteinyl-tRNA(Cys) + 16 L-Glutaminyl-tRNA(Gln) + 28 Glycyl-tRNA(Gly) + 5 L-Histidyl-tRNA(His) + 25 L-Isoleucyl-tRNA(Ile) + 39 L-Leucyl-tRNA(Leu) + 39 L-Lysine-tRNA (Lys) + 5 L-Methionyl-tRNA (Met) + 20 L-Phenylalanyl-tRNA(Phe) + 19 L-Prolyl-tRNA(Pro) + 43 L-Seryl-tRNA(Ser) + 19 L-Threonyl-tRNA(Thr) + 4 L-Tryptophanyl-tRNA(Trp) + 25 L-Valyl-tRNA(Val) + 24 L-Aspartyl-tRNA(Asp) + 32 L-Glutamyl-tRNA(Glu) → 1650 H+ + 1650 Phosphate + 825 ADP + 825 GDP + 11 tRNA(Tyr) + 23 tRNA(Ala) + 11 tRNA(Arg) + 19 tRNA(Asn) + 5 tRNA(Cys) + 16 tRNA(Gln) + 28 tRNA(Gly) + 5 tRNA(His) + 25 tRNA(Ile) + 39 tRNA(Leu) + 39 tRNA(Lys) + 5 tRNA(Met) + 20 tRNA(Phe) + 19 tRNA(Pro) + 43 tRNA(Ser) + 19 tRNA(Thr) + 4 tRNA(Trp) + 25 tRNA(Val) + 24 tRNA(Asp) + 32 tRNA (Glu) + PAS_chr3_0676_peptide  (cytoplasm)

15880. r_PAS_chr3_0693_peptide_translation
   1006 H2O + 503 ATP + 503 GTP + 14 L-Tyrosyl-tRNA(Tyr) + 12 L-Alanyl-tRNA(Ala) + 21 L-Arginyl-tRNA(Arg) + 9 L-Asparaginyl-tRNA(Asn) + 3 L-Cysteinyl-tRNA(Cys) + 10 L-Glutaminyl-tRNA(Gln) + 16 Glycyl-tRNA(Gly) + 7 L-Histidyl-tRNA(His) + 18 L-Isoleucyl-tRNA(Ile) + 26 L-Leucyl-tRNA(Leu) + 12 L-Lysine-tRNA (Lys) + 4 L-Methionyl-tRNA (Met) + 5 L-Phenylalanyl-tRNA(Phe) + 12 L-Prolyl-tRNA(Pro) + 17 L-Seryl-tRNA(Ser) + 9 L-Threonyl-tRNA(Thr) + 5 L-Tryptophanyl-tRNA(Trp) + 16 L-Valyl-tRNA(Val) + 15 L-Aspartyl-tRNA(Asp) + 20 L-Glutamyl-tRNA(Glu) → 1006 H+ + 1006 Phosphate + 503 ADP + 503 GDP + 14 tRNA(Tyr) + 12 tRNA(Ala) + 21 tRNA(Arg) + 9 tRNA(Asn) + 3 tRNA(Cys) + 10 tRNA(Gln) + 16 tRNA(Gly) + 7 tRNA(His) + 18 tRNA(Ile) + 26 tRNA(Leu) + 12 tRNA(Lys) + 4 tRNA(Met) + 5 tRNA(Phe) + 12 tRNA(Pro) + 17 tRNA(Ser) + 9 tRNA(Thr) + 5 tRNA(Trp) + 16 tRNA(Val) + 15 tRNA(Asp) + 20 tRNA (Glu) + PAS_chr3_0693_peptide  (cytoplasm)

15881. r_PAS_chr3_0703_peptide_translation
   4054 H2O + 2027 ATP + 2027 GTP + 35 L-Tyrosyl-tRNA(Tyr) + 61 L-Alanyl-tRNA(Ala) + 42 L-Arginyl-tRNA(Arg) + 52 L-Asparaginyl-tRNA(Asn) + 14 L-Cysteinyl-tRNA(Cys) + 35 L-Glutaminyl-tRNA(Gln) + 47 Glycyl-tRNA(Gly) + 20 L-Histidyl-tRNA(His) + 69 L-Isoleucyl-tRNA(Ile) + 100 L-Leucyl-tRNA(Leu) + 86 L-Lysine-tRNA (Lys) + 25 L-Methionyl-tRNA (Met) + 44 L-Phenylalanyl-tRNA(Phe) + 49 L-Prolyl-tRNA(Pro) + 74 L-Seryl-tRNA(Ser) + 62 L-Threonyl-tRNA(Thr) + 22 L-Tryptophanyl-tRNA(Trp) + 49 L-Valyl-tRNA(Val) + 57 L-Aspartyl-tRNA(Asp) + 70 L-Glutamyl-tRNA(Glu) → 4054 H+ + 4054 Phosphate + 2027 ADP + 2027 GDP + 35 tRNA(Tyr) + 61 tRNA(Ala) + 42 tRNA(Arg) + 52 tRNA(Asn) + 14 tRNA(Cys) + 35 tRNA(Gln) + 47 tRNA(Gly) + 20 tRNA(His) + 69 tRNA(Ile) + 100 tRNA(Leu) + 86 tRNA(Lys) + 25 tRNA(Met) + 44 tRNA(Phe) + 49 tRNA(Pro) + 74 tRNA(Ser) + 62 tRNA(Thr) + 22 tRNA(Trp) + 49 tRNA(Val) + 57 tRNA(Asp) + 70 tRNA (Glu) + PAS_chr3_0703_peptide  (cytoplasm)

15882. r_PAS_chr3_0704_peptide_translation
   926 H2O + 463 ATP + 463 GTP + 3 L-Tyrosyl-tRNA(Tyr) + 24 L-Alanyl-tRNA(Ala) + 12 L-Arginyl-tRNA(Arg) + 6 L-Asparaginyl-tRNA(Asn) + 7 L-Glutaminyl-tRNA(Gln) + 8 Glycyl-tRNA(Gly) + 15 L-Isoleucyl-tRNA(Ile) + 26 L-Leucyl-tRNA(Leu) + 29 L-Lysine-tRNA (Lys) + 3 L-Methionyl-tRNA (Met) + 9 L-Phenylalanyl-tRNA(Phe) + 2 L-Prolyl-tRNA(Pro) + 16 L-Seryl-tRNA(Ser) + 6 L-Threonyl-tRNA(Thr) + 19 L-Valyl-tRNA(Val) + 14 L-Aspartyl-tRNA(Asp) + 32 L-Glutamyl-tRNA(Glu) → 926 H+ + 926 Phosphate + 463 ADP + 463 GDP + 3 tRNA(Tyr) + 24 tRNA(Ala) + 12 tRNA(Arg) + 6 tRNA(Asn) + 7 tRNA(Gln) + 8 tRNA(Gly) + 15 tRNA(Ile) + 26 tRNA(Leu) + 29 tRNA(Lys) + 3 tRNA(Met) + 9 tRNA(Phe) + 2 tRNA(Pro) + 16 tRNA(Ser) + 6 tRNA(Thr) + 19 tRNA(Val) + 14 tRNA(Asp) + 32 tRNA (Glu) + PAS_chr3_0704_peptide  (cytoplasm)

15883. r_PAS_chr3_0707_peptide_translation
   1250 H2O + 625 ATP + 625 GTP + 11 L-Tyrosyl-tRNA(Tyr) + 11 L-Alanyl-tRNA(Ala) + 11 L-Arginyl-tRNA(Arg) + 17 L-Asparaginyl-tRNA(Asn) + 3 L-Cysteinyl-tRNA(Cys) + 11 L-Glutaminyl-tRNA(Gln) + 18 Glycyl-tRNA(Gly) + 8 L-Histidyl-tRNA(His) + 16 L-Isoleucyl-tRNA(Ile) + 20 L-Leucyl-tRNA(Leu) + 20 L-Lysine-tRNA (Lys) + 3 L-Methionyl-tRNA (Met) + 14 L-Phenylalanyl-tRNA(Phe) + 16 L-Prolyl-tRNA(Pro) + 30 L-Seryl-tRNA(Ser) + 18 L-Threonyl-tRNA(Thr) + 5 L-Tryptophanyl-tRNA(Trp) + 22 L-Valyl-tRNA(Val) + 26 L-Aspartyl-tRNA(Asp) + 32 L-Glutamyl-tRNA(Glu) → 1250 H+ + 1250 Phosphate + 625 ADP + 625 GDP + 11 tRNA(Tyr) + 11 tRNA(Ala) + 11 tRNA(Arg) + 17 tRNA(Asn) + 3 tRNA(Cys) + 11 tRNA(Gln) + 18 tRNA(Gly) + 8 tRNA(His) + 16 tRNA(Ile) + 20 tRNA(Leu) + 20 tRNA(Lys) + 3 tRNA(Met) + 14 tRNA(Phe) + 16 tRNA(Pro) + 30 tRNA(Ser) + 18 tRNA(Thr) + 5 tRNA(Trp) + 22 tRNA(Val) + 26 tRNA(Asp) + 32 tRNA (Glu) + PAS_chr3_0707_peptide  (cytoplasm)

15884. r_PAS_chr3_0726_peptide_translation
   630 H2O + 315 ATP + 315 GTP + 3 L-Tyrosyl-tRNA(Tyr) + 11 L-Alanyl-tRNA(Ala) + 6 L-Arginyl-tRNA(Arg) + 8 L-Asparaginyl-tRNA(Asn) + 5 L-Cysteinyl-tRNA(Cys) + 6 L-Glutaminyl-tRNA(Gln) + 8 Glycyl-tRNA(Gly) + 3 L-Histidyl-tRNA(His) + 8 L-Isoleucyl-tRNA(Ile) + 19 L-Leucyl-tRNA(Leu) + 9 L-Lysine-tRNA (Lys) + 5 L-Methionyl-tRNA (Met) + 10 L-Phenylalanyl-tRNA(Phe) + 9 L-Prolyl-tRNA(Pro) + 12 L-Seryl-tRNA(Ser) + 10 L-Threonyl-tRNA(Thr) + 7 L-Valyl-tRNA(Val) + 8 L-Aspartyl-tRNA(Asp) + 10 L-Glutamyl-tRNA(Glu) → 630 H+ + 630 Phosphate + 315 ADP + 315 GDP + 3 tRNA(Tyr) + 11 tRNA(Ala) + 6 tRNA(Arg) + 8 tRNA(Asn) + 5 tRNA(Cys) + 6 tRNA(Gln) + 8 tRNA(Gly) + 3 tRNA(His) + 8 tRNA(Ile) + 19 tRNA(Leu) + 9 tRNA(Lys) + 5 tRNA(Met) + 10 tRNA(Phe) + 9 tRNA(Pro) + 12 tRNA(Ser) + 10 tRNA(Thr) + 7 tRNA(Val) + 8 tRNA(Asp) + 10 tRNA (Glu) + PAS_chr3_0726_peptide  (cytoplasm)

15885. r_PAS_chr3_0731_peptide_translation
   2458 H2O + 1229 ATP + 1229 GTP + 8 L-Tyrosyl-tRNA(Tyr) + 63 L-Alanyl-tRNA(Ala) + 25 L-Arginyl-tRNA(Arg) + 24 L-Asparaginyl-tRNA(Asn) + 3 L-Cysteinyl-tRNA(Cys) + 22 L-Glutaminyl-tRNA(Gln) + 40 Glycyl-tRNA(Gly) + 5 L-Histidyl-tRNA(His) + 38 L-Isoleucyl-tRNA(Ile) + 50 L-Leucyl-tRNA(Leu) + 50 L-Lysine-tRNA (Lys) + 8 L-Methionyl-tRNA (Met) + 29 L-Phenylalanyl-tRNA(Phe) + 20 L-Prolyl-tRNA(Pro) + 44 L-Seryl-tRNA(Ser) + 43 L-Threonyl-tRNA(Thr) + L-Tryptophanyl-tRNA(Trp) + 49 L-Valyl-tRNA(Val) + 45 L-Aspartyl-tRNA(Asp) + 47 L-Glutamyl-tRNA(Glu) → 2458 H+ + 2458 Phosphate + 1229 ADP + 1229 GDP + 8 tRNA(Tyr) + 63 tRNA(Ala) + 25 tRNA(Arg) + 24 tRNA(Asn) + 3 tRNA(Cys) + 22 tRNA(Gln) + 40 tRNA(Gly) + 5 tRNA(His) + 38 tRNA(Ile) + 50 tRNA(Leu) + 50 tRNA(Lys) + 8 tRNA(Met) + 29 tRNA(Phe) + 20 tRNA(Pro) + 44 tRNA(Ser) + 43 tRNA(Thr) + tRNA(Trp) + 49 tRNA(Val) + 45 tRNA(Asp) + 47 tRNA (Glu) + PAS_chr3_0731_peptide  (cytoplasm)

15886. r_PAS_chr3_0733_peptide_translation
   2250 H2O + 1125 ATP + 1125 GTP + 28 L-Tyrosyl-tRNA(Tyr) + 31 L-Alanyl-tRNA(Ala) + 28 L-Arginyl-tRNA(Arg) + 22 L-Asparaginyl-tRNA(Asn) + 13 L-Cysteinyl-tRNA(Cys) + 7 L-Glutaminyl-tRNA(Gln) + 45 Glycyl-tRNA(Gly) + 9 L-Histidyl-tRNA(His) + 38 L-Isoleucyl-tRNA(Ile) + 53 L-Leucyl-tRNA(Leu) + 40 L-Lysine-tRNA (Lys) + 14 L-Methionyl-tRNA (Met) + 27 L-Phenylalanyl-tRNA(Phe) + 27 L-Prolyl-tRNA(Pro) + 44 L-Seryl-tRNA(Ser) + 36 L-Threonyl-tRNA(Thr) + 4 L-Tryptophanyl-tRNA(Trp) + 32 L-Valyl-tRNA(Val) + 35 L-Aspartyl-tRNA(Asp) + 29 L-Glutamyl-tRNA(Glu) → 2250 H+ + 2250 Phosphate + 1125 ADP + 1125 GDP + 28 tRNA(Tyr) + 31 tRNA(Ala) + 28 tRNA(Arg) + 22 tRNA(Asn) + 13 tRNA(Cys) + 7 tRNA(Gln) + 45 tRNA(Gly) + 9 tRNA(His) + 38 tRNA(Ile) + 53 tRNA(Leu) + 40 tRNA(Lys) + 14 tRNA(Met) + 27 tRNA(Phe) + 27 tRNA(Pro) + 44 tRNA(Ser) + 36 tRNA(Thr) + 4 tRNA(Trp) + 32 tRNA(Val) + 35 tRNA(Asp) + 29 tRNA (Glu) + PAS_chr3_0733_peptide  (cytoplasm)

15887. r_PAS_chr3_0735_peptide_translation
   1710 H2O + 855 ATP + 855 GTP + 20 L-Tyrosyl-tRNA(Tyr) + 29 L-Alanyl-tRNA(Ala) + 15 L-Arginyl-tRNA(Arg) + 16 L-Asparaginyl-tRNA(Asn) + 10 L-Cysteinyl-tRNA(Cys) + 6 L-Glutaminyl-tRNA(Gln) + 18 Glycyl-tRNA(Gly) + 12 L-Histidyl-tRNA(His) + 29 L-Isoleucyl-tRNA(Ile) + 45 L-Leucyl-tRNA(Leu) + 16 L-Lysine-tRNA (Lys) + 17 L-Methionyl-tRNA (Met) + 32 L-Phenylalanyl-tRNA(Phe) + 22 L-Prolyl-tRNA(Pro) + 38 L-Seryl-tRNA(Ser) + 21 L-Threonyl-tRNA(Thr) + 14 L-Tryptophanyl-tRNA(Trp) + 32 L-Valyl-tRNA(Val) + 23 L-Aspartyl-tRNA(Asp) + 12 L-Glutamyl-tRNA(Glu) → 1710 H+ + 1710 Phosphate + 855 ADP + 855 GDP + 20 tRNA(Tyr) + 29 tRNA(Ala) + 15 tRNA(Arg) + 16 tRNA(Asn) + 10 tRNA(Cys) + 6 tRNA(Gln) + 18 tRNA(Gly) + 12 tRNA(His) + 29 tRNA(Ile) + 45 tRNA(Leu) + 16 tRNA(Lys) + 17 tRNA(Met) + 32 tRNA(Phe) + 22 tRNA(Pro) + 38 tRNA(Ser) + 21 tRNA(Thr) + 14 tRNA(Trp) + 32 tRNA(Val) + 23 tRNA(Asp) + 12 tRNA (Glu) + PAS_chr3_0735_peptide  (cytoplasm)

15888. r_PAS_chr3_0741_peptide_translation
   1858 H2O + 929 ATP + 929 GTP + 27 L-Tyrosyl-tRNA(Tyr) + 26 L-Alanyl-tRNA(Ala) + 14 L-Arginyl-tRNA(Arg) + 21 L-Asparaginyl-tRNA(Asn) + 8 L-Glutaminyl-tRNA(Gln) + 23 Glycyl-tRNA(Gly) + 6 L-Histidyl-tRNA(His) + 36 L-Isoleucyl-tRNA(Ile) + 47 L-Leucyl-tRNA(Leu) + 32 L-Lysine-tRNA (Lys) + 6 L-Methionyl-tRNA (Met) + 25 L-Phenylalanyl-tRNA(Phe) + 25 L-Prolyl-tRNA(Pro) + 47 L-Seryl-tRNA(Ser) + 25 L-Threonyl-tRNA(Thr) + 6 L-Tryptophanyl-tRNA(Trp) + 36 L-Valyl-tRNA(Val) + 23 L-Aspartyl-tRNA(Asp) + 31 L-Glutamyl-tRNA(Glu) → 1858 H+ + 1858 Phosphate + 929 ADP + 929 GDP + 27 tRNA(Tyr) + 26 tRNA(Ala) + 14 tRNA(Arg) + 21 tRNA(Asn) + 8 tRNA(Gln) + 23 tRNA(Gly) + 6 tRNA(His) + 36 tRNA(Ile) + 47 tRNA(Leu) + 32 tRNA(Lys) + 6 tRNA(Met) + 25 tRNA(Phe) + 25 tRNA(Pro) + 47 tRNA(Ser) + 25 tRNA(Thr) + 6 tRNA(Trp) + 36 tRNA(Val) + 23 tRNA(Asp) + 31 tRNA (Glu) + PAS_chr3_0741_peptide  (cytoplasm)

15889. r_PAS_chr3_0743_peptide_translation
   1182 H2O + 591 ATP + 591 GTP + 10 L-Tyrosyl-tRNA(Tyr) + 27 L-Alanyl-tRNA(Ala) + 12 L-Arginyl-tRNA(Arg) + 14 L-Asparaginyl-tRNA(Asn) + 3 L-Cysteinyl-tRNA(Cys) + 8 L-Glutaminyl-tRNA(Gln) + 21 Glycyl-tRNA(Gly) + 7 L-Histidyl-tRNA(His) + 26 L-Isoleucyl-tRNA(Ile) + 22 L-Leucyl-tRNA(Leu) + 19 L-Lysine-tRNA (Lys) + 3 L-Methionyl-tRNA (Met) + 14 L-Phenylalanyl-tRNA(Phe) + 14 L-Prolyl-tRNA(Pro) + 24 L-Seryl-tRNA(Ser) + 13 L-Threonyl-tRNA(Thr) + L-Tryptophanyl-tRNA(Trp) + 21 L-Valyl-tRNA(Val) + 17 L-Aspartyl-tRNA(Asp) + 19 L-Glutamyl-tRNA(Glu) → 1182 H+ + 1182 Phosphate + 591 ADP + 591 GDP + 10 tRNA(Tyr) + 27 tRNA(Ala) + 12 tRNA(Arg) + 14 tRNA(Asn) + 3 tRNA(Cys) + 8 tRNA(Gln) + 21 tRNA(Gly) + 7 tRNA(His) + 26 tRNA(Ile) + 22 tRNA(Leu) + 19 tRNA(Lys) + 3 tRNA(Met) + 14 tRNA(Phe) + 14 tRNA(Pro) + 24 tRNA(Ser) + 13 tRNA(Thr) + tRNA(Trp) + 21 tRNA(Val) + 17 tRNA(Asp) + 19 tRNA (Glu) + PAS_chr3_0743_peptide  (cytoplasm)

15890. r_PAS_chr3_0744_peptide_translation
   1282 H2O + 641 ATP + 641 GTP + 13 L-Tyrosyl-tRNA(Tyr) + 23 L-Alanyl-tRNA(Ala) + 15 L-Arginyl-tRNA(Arg) + 17 L-Asparaginyl-tRNA(Asn) + L-Cysteinyl-tRNA(Cys) + 11 L-Glutaminyl-tRNA(Gln) + 21 Glycyl-tRNA(Gly) + 9 L-Histidyl-tRNA(His) + 19 L-Isoleucyl-tRNA(Ile) + 44 L-Leucyl-tRNA(Leu) + 21 L-Lysine-tRNA (Lys) + 2 L-Methionyl-tRNA (Met) + 15 L-Phenylalanyl-tRNA(Phe) + 15 L-Prolyl-tRNA(Pro) + 17 L-Seryl-tRNA(Ser) + 9 L-Threonyl-tRNA(Thr) + 5 L-Tryptophanyl-tRNA(Trp) + 21 L-Valyl-tRNA(Val) + 22 L-Aspartyl-tRNA(Asp) + 20 L-Glutamyl-tRNA(Glu) → 1282 H+ + 1282 Phosphate + 641 ADP + 641 GDP + 13 tRNA(Tyr) + 23 tRNA(Ala) + 15 tRNA(Arg) + 17 tRNA(Asn) + tRNA(Cys) + 11 tRNA(Gln) + 21 tRNA(Gly) + 9 tRNA(His) + 19 tRNA(Ile) + 44 tRNA(Leu) + 21 tRNA(Lys) + 2 tRNA(Met) + 15 tRNA(Phe) + 15 tRNA(Pro) + 17 tRNA(Ser) + 9 tRNA(Thr) + 5 tRNA(Trp) + 21 tRNA(Val) + 22 tRNA(Asp) + 20 tRNA (Glu) + PAS_chr3_0744_peptide  (cytoplasm)

15891. r_PAS_chr3_0745_peptide_translation
   246 H2O + 123 ATP + 123 GTP + L-Tyrosyl-tRNA(Tyr) + 3 L-Alanyl-tRNA(Ala) + L-Arginyl-tRNA(Arg) + 2 L-Asparaginyl-tRNA(Asn) + 6 L-Cysteinyl-tRNA(Cys) + 5 L-Glutaminyl-tRNA(Gln) + 4 Glycyl-tRNA(Gly) + 2 L-Isoleucyl-tRNA(Ile) + 3 L-Leucyl-tRNA(Leu) + 8 L-Lysine-tRNA (Lys) + 3 L-Methionyl-tRNA (Met) + 2 L-Phenylalanyl-tRNA(Phe) + 5 L-Prolyl-tRNA(Pro) + 4 L-Seryl-tRNA(Ser) + L-Threonyl-tRNA(Thr) + 2 L-Valyl-tRNA(Val) + 5 L-Aspartyl-tRNA(Asp) + 4 L-Glutamyl-tRNA(Glu) → 246 H+ + 246 Phosphate + 123 ADP + 123 GDP + tRNA(Tyr) + 3 tRNA(Ala) + tRNA(Arg) + 2 tRNA(Asn) + 6 tRNA(Cys) + 5 tRNA(Gln) + 4 tRNA(Gly) + 2 tRNA(Ile) + 3 tRNA(Leu) + 8 tRNA(Lys) + 3 tRNA(Met) + 2 tRNA(Phe) + 5 tRNA(Pro) + 4 tRNA(Ser) + tRNA(Thr) + 2 tRNA(Val) + 5 tRNA(Asp) + 4 tRNA (Glu) + PAS_chr3_0745_peptide  (cytoplasm)

15892. r_PAS_chr3_0754_peptide_translation
   4294 H2O + 2147 ATP + 2147 GTP + 38 L-Tyrosyl-tRNA(Tyr) + 77 L-Alanyl-tRNA(Ala) + 42 L-Arginyl-tRNA(Arg) + 43 L-Asparaginyl-tRNA(Asn) + 11 L-Cysteinyl-tRNA(Cys) + 42 L-Glutaminyl-tRNA(Gln) + 61 Glycyl-tRNA(Gly) + 19 L-Histidyl-tRNA(His) + 70 L-Isoleucyl-tRNA(Ile) + 93 L-Leucyl-tRNA(Leu) + 103 L-Lysine-tRNA (Lys) + 15 L-Methionyl-tRNA (Met) + 44 L-Phenylalanyl-tRNA(Phe) + 54 L-Prolyl-tRNA(Pro) + 67 L-Seryl-tRNA(Ser) + 57 L-Threonyl-tRNA(Thr) + 22 L-Tryptophanyl-tRNA(Trp) + 63 L-Valyl-tRNA(Val) + 61 L-Aspartyl-tRNA(Asp) + 91 L-Glutamyl-tRNA(Glu) → 4294 H+ + 4294 Phosphate + 2147 ADP + 2147 GDP + 38 tRNA(Tyr) + 77 tRNA(Ala) + 42 tRNA(Arg) + 43 tRNA(Asn) + 11 tRNA(Cys) + 42 tRNA(Gln) + 61 tRNA(Gly) + 19 tRNA(His) + 70 tRNA(Ile) + 93 tRNA(Leu) + 103 tRNA(Lys) + 15 tRNA(Met) + 44 tRNA(Phe) + 54 tRNA(Pro) + 67 tRNA(Ser) + 57 tRNA(Thr) + 22 tRNA(Trp) + 63 tRNA(Val) + 61 tRNA(Asp) + 91 tRNA (Glu) + PAS_chr3_0754_peptide  (cytoplasm)

15893. r_PAS_chr3_0756_peptide_translation
   1230 H2O + 615 ATP + 615 GTP + 13 L-Tyrosyl-tRNA(Tyr) + 23 L-Alanyl-tRNA(Ala) + 17 L-Arginyl-tRNA(Arg) + 8 L-Asparaginyl-tRNA(Asn) + 2 L-Cysteinyl-tRNA(Cys) + 7 L-Glutaminyl-tRNA(Gln) + 25 Glycyl-tRNA(Gly) + 9 L-Histidyl-tRNA(His) + 23 L-Isoleucyl-tRNA(Ile) + 29 L-Leucyl-tRNA(Leu) + 17 L-Lysine-tRNA (Lys) + 10 L-Methionyl-tRNA (Met) + 18 L-Phenylalanyl-tRNA(Phe) + 10 L-Prolyl-tRNA(Pro) + 28 L-Seryl-tRNA(Ser) + 23 L-Threonyl-tRNA(Thr) + 3 L-Tryptophanyl-tRNA(Trp) + 21 L-Valyl-tRNA(Val) + 8 L-Aspartyl-tRNA(Asp) + 13 L-Glutamyl-tRNA(Glu) → 1230 H+ + 1230 Phosphate + 615 ADP + 615 GDP + 13 tRNA(Tyr) + 23 tRNA(Ala) + 17 tRNA(Arg) + 8 tRNA(Asn) + 2 tRNA(Cys) + 7 tRNA(Gln) + 25 tRNA(Gly) + 9 tRNA(His) + 23 tRNA(Ile) + 29 tRNA(Leu) + 17 tRNA(Lys) + 10 tRNA(Met) + 18 tRNA(Phe) + 10 tRNA(Pro) + 28 tRNA(Ser) + 23 tRNA(Thr) + 3 tRNA(Trp) + 21 tRNA(Val) + 8 tRNA(Asp) + 13 tRNA (Glu) + PAS_chr3_0756_peptide  (cytoplasm)

15894. r_PAS_chr3_0761_peptide_translation
   3138 H2O + 1569 ATP + 1569 GTP + 24 L-Tyrosyl-tRNA(Tyr) + 55 L-Alanyl-tRNA(Ala) + 40 L-Arginyl-tRNA(Arg) + 39 L-Asparaginyl-tRNA(Asn) + 9 L-Cysteinyl-tRNA(Cys) + 30 L-Glutaminyl-tRNA(Gln) + 33 Glycyl-tRNA(Gly) + 16 L-Histidyl-tRNA(His) + 54 L-Isoleucyl-tRNA(Ile) + 73 L-Leucyl-tRNA(Leu) + 58 L-Lysine-tRNA (Lys) + 7 L-Methionyl-tRNA (Met) + 28 L-Phenylalanyl-tRNA(Phe) + 34 L-Prolyl-tRNA(Pro) + 81 L-Seryl-tRNA(Ser) + 52 L-Threonyl-tRNA(Thr) + 8 L-Tryptophanyl-tRNA(Trp) + 52 L-Valyl-tRNA(Val) + 43 L-Aspartyl-tRNA(Asp) + 48 L-Glutamyl-tRNA(Glu) → 3138 H+ + 3138 Phosphate + 1569 ADP + 1569 GDP + 24 tRNA(Tyr) + 55 tRNA(Ala) + 40 tRNA(Arg) + 39 tRNA(Asn) + 9 tRNA(Cys) + 30 tRNA(Gln) + 33 tRNA(Gly) + 16 tRNA(His) + 54 tRNA(Ile) + 73 tRNA(Leu) + 58 tRNA(Lys) + 7 tRNA(Met) + 28 tRNA(Phe) + 34 tRNA(Pro) + 81 tRNA(Ser) + 52 tRNA(Thr) + 8 tRNA(Trp) + 52 tRNA(Val) + 43 tRNA(Asp) + 48 tRNA (Glu) + PAS_chr3_0761_peptide  (cytoplasm)

15895. r_PAS_chr3_0763_peptide_translation
   1122 H2O + 561 ATP + 561 GTP + 10 L-Tyrosyl-tRNA(Tyr) + 44 L-Alanyl-tRNA(Ala) + 10 L-Arginyl-tRNA(Arg) + 12 L-Asparaginyl-tRNA(Asn) + 2 L-Cysteinyl-tRNA(Cys) + 9 L-Glutaminyl-tRNA(Gln) + 29 Glycyl-tRNA(Gly) + 4 L-Histidyl-tRNA(His) + 22 L-Isoleucyl-tRNA(Ile) + 23 L-Leucyl-tRNA(Leu) + 4 L-Lysine-tRNA (Lys) + 10 L-Methionyl-tRNA (Met) + 20 L-Phenylalanyl-tRNA(Phe) + 17 L-Prolyl-tRNA(Pro) + 13 L-Seryl-tRNA(Ser) + 14 L-Threonyl-tRNA(Thr) + 8 L-Tryptophanyl-tRNA(Trp) + 14 L-Valyl-tRNA(Val) + 7 L-Aspartyl-tRNA(Asp) + 8 L-Glutamyl-tRNA(Glu) → 1122 H+ + 1122 Phosphate + 561 ADP + 561 GDP + 10 tRNA(Tyr) + 44 tRNA(Ala) + 10 tRNA(Arg) + 12 tRNA(Asn) + 2 tRNA(Cys) + 9 tRNA(Gln) + 29 tRNA(Gly) + 4 tRNA(His) + 22 tRNA(Ile) + 23 tRNA(Leu) + 4 tRNA(Lys) + 10 tRNA(Met) + 20 tRNA(Phe) + 17 tRNA(Pro) + 13 tRNA(Ser) + 14 tRNA(Thr) + 8 tRNA(Trp) + 14 tRNA(Val) + 7 tRNA(Asp) + 8 tRNA (Glu) + PAS_chr3_0763_peptide  (cytoplasm)

15896. r_PAS_chr3_0765_peptide_translation
   2526 H2O + 1263 ATP + 1263 GTP + 21 L-Tyrosyl-tRNA(Tyr) + 23 L-Alanyl-tRNA(Ala) + 27 L-Arginyl-tRNA(Arg) + 34 L-Asparaginyl-tRNA(Asn) + 13 L-Cysteinyl-tRNA(Cys) + 21 L-Glutaminyl-tRNA(Gln) + 25 Glycyl-tRNA(Gly) + 17 L-Histidyl-tRNA(His) + 56 L-Isoleucyl-tRNA(Ile) + 69 L-Leucyl-tRNA(Leu) + 46 L-Lysine-tRNA (Lys) + 8 L-Methionyl-tRNA (Met) + 32 L-Phenylalanyl-tRNA(Phe) + 37 L-Prolyl-tRNA(Pro) + 54 L-Seryl-tRNA(Ser) + 37 L-Threonyl-tRNA(Thr) + 6 L-Tryptophanyl-tRNA(Trp) + 32 L-Valyl-tRNA(Val) + 40 L-Aspartyl-tRNA(Asp) + 33 L-Glutamyl-tRNA(Glu) → 2526 H+ + 2526 Phosphate + 1263 ADP + 1263 GDP + 21 tRNA(Tyr) + 23 tRNA(Ala) + 27 tRNA(Arg) + 34 tRNA(Asn) + 13 tRNA(Cys) + 21 tRNA(Gln) + 25 tRNA(Gly) + 17 tRNA(His) + 56 tRNA(Ile) + 69 tRNA(Leu) + 46 tRNA(Lys) + 8 tRNA(Met) + 32 tRNA(Phe) + 37 tRNA(Pro) + 54 tRNA(Ser) + 37 tRNA(Thr) + 6 tRNA(Trp) + 32 tRNA(Val) + 40 tRNA(Asp) + 33 tRNA (Glu) + PAS_chr3_0765_peptide  (cytoplasm)

15897. r_PAS_chr3_0769_peptide_translation
   1310 H2O + 655 ATP + 655 GTP + 8 L-Tyrosyl-tRNA(Tyr) + 20 L-Alanyl-tRNA(Ala) + 11 L-Arginyl-tRNA(Arg) + 18 L-Asparaginyl-tRNA(Asn) + 3 L-Cysteinyl-tRNA(Cys) + 13 L-Glutaminyl-tRNA(Gln) + 19 Glycyl-tRNA(Gly) + 2 L-Histidyl-tRNA(His) + 23 L-Isoleucyl-tRNA(Ile) + 22 L-Leucyl-tRNA(Leu) + 22 L-Lysine-tRNA (Lys) + 16 L-Methionyl-tRNA (Met) + 18 L-Phenylalanyl-tRNA(Phe) + 14 L-Prolyl-tRNA(Pro) + 34 L-Seryl-tRNA(Ser) + 34 L-Threonyl-tRNA(Thr) + 5 L-Tryptophanyl-tRNA(Trp) + 25 L-Valyl-tRNA(Val) + 7 L-Aspartyl-tRNA(Asp) + 13 L-Glutamyl-tRNA(Glu) → 1310 H+ + 1310 Phosphate + 655 ADP + 655 GDP + 8 tRNA(Tyr) + 20 tRNA(Ala) + 11 tRNA(Arg) + 18 tRNA(Asn) + 3 tRNA(Cys) + 13 tRNA(Gln) + 19 tRNA(Gly) + 2 tRNA(His) + 23 tRNA(Ile) + 22 tRNA(Leu) + 22 tRNA(Lys) + 16 tRNA(Met) + 18 tRNA(Phe) + 14 tRNA(Pro) + 34 tRNA(Ser) + 34 tRNA(Thr) + 5 tRNA(Trp) + 25 tRNA(Val) + 7 tRNA(Asp) + 13 tRNA (Glu) + PAS_chr3_0769_peptide  (cytoplasm)

15898. r_PAS_chr3_0770_peptide_translation
   3150 H2O + 1575 ATP + 1575 GTP + 20 L-Tyrosyl-tRNA(Tyr) + 65 L-Alanyl-tRNA(Ala) + 23 L-Arginyl-tRNA(Arg) + 39 L-Asparaginyl-tRNA(Asn) + 5 L-Cysteinyl-tRNA(Cys) + 24 L-Glutaminyl-tRNA(Gln) + 84 Glycyl-tRNA(Gly) + 12 L-Histidyl-tRNA(His) + 55 L-Isoleucyl-tRNA(Ile) + 63 L-Leucyl-tRNA(Leu) + 54 L-Lysine-tRNA (Lys) + 21 L-Methionyl-tRNA (Met) + 29 L-Phenylalanyl-tRNA(Phe) + 39 L-Prolyl-tRNA(Pro) + 33 L-Seryl-tRNA(Ser) + 49 L-Threonyl-tRNA(Thr) + 5 L-Tryptophanyl-tRNA(Trp) + 71 L-Valyl-tRNA(Val) + 52 L-Aspartyl-tRNA(Asp) + 44 L-Glutamyl-tRNA(Glu) → 3150 H+ + 3150 Phosphate + 1575 ADP + 1575 GDP + 20 tRNA(Tyr) + 65 tRNA(Ala) + 23 tRNA(Arg) + 39 tRNA(Asn) + 5 tRNA(Cys) + 24 tRNA(Gln) + 84 tRNA(Gly) + 12 tRNA(His) + 55 tRNA(Ile) + 63 tRNA(Leu) + 54 tRNA(Lys) + 21 tRNA(Met) + 29 tRNA(Phe) + 39 tRNA(Pro) + 33 tRNA(Ser) + 49 tRNA(Thr) + 5 tRNA(Trp) + 71 tRNA(Val) + 52 tRNA(Asp) + 44 tRNA (Glu) + PAS_chr3_0770_peptide  (cytoplasm)

15899. r_PAS_chr3_0781_peptide_translation
   2818 H2O + 1409 ATP + 1409 GTP + 29 L-Tyrosyl-tRNA(Tyr) + 45 L-Alanyl-tRNA(Ala) + 46 L-Arginyl-tRNA(Arg) + 45 L-Asparaginyl-tRNA(Asn) + 9 L-Cysteinyl-tRNA(Cys) + 14 L-Glutaminyl-tRNA(Gln) + 43 Glycyl-tRNA(Gly) + 21 L-Histidyl-tRNA(His) + 45 L-Isoleucyl-tRNA(Ile) + 69 L-Leucyl-tRNA(Leu) + 34 L-Lysine-tRNA (Lys) + 14 L-Methionyl-tRNA (Met) + 31 L-Phenylalanyl-tRNA(Phe) + 31 L-Prolyl-tRNA(Pro) + 46 L-Seryl-tRNA(Ser) + 36 L-Threonyl-tRNA(Thr) + 8 L-Tryptophanyl-tRNA(Trp) + 45 L-Valyl-tRNA(Val) + 47 L-Aspartyl-tRNA(Asp) + 46 L-Glutamyl-tRNA(Glu) → 2818 H+ + 2818 Phosphate + 1409 ADP + 1409 GDP + 29 tRNA(Tyr) + 45 tRNA(Ala) + 46 tRNA(Arg) + 45 tRNA(Asn) + 9 tRNA(Cys) + 14 tRNA(Gln) + 43 tRNA(Gly) + 21 tRNA(His) + 45 tRNA(Ile) + 69 tRNA(Leu) + 34 tRNA(Lys) + 14 tRNA(Met) + 31 tRNA(Phe) + 31 tRNA(Pro) + 46 tRNA(Ser) + 36 tRNA(Thr) + 8 tRNA(Trp) + 45 tRNA(Val) + 47 tRNA(Asp) + 46 tRNA (Glu) + PAS_chr3_0781_peptide  (cytoplasm)

15900. r_PAS_chr3_0783_peptide_translation
   1034 H2O + 517 ATP + 517 GTP + 7 L-Tyrosyl-tRNA(Tyr) + 13 L-Alanyl-tRNA(Ala) + 4 L-Arginyl-tRNA(Arg) + 15 L-Asparaginyl-tRNA(Asn) + 3 L-Cysteinyl-tRNA(Cys) + 3 L-Glutaminyl-tRNA(Gln) + 18 Glycyl-tRNA(Gly) + 11 L-Histidyl-tRNA(His) + 12 L-Isoleucyl-tRNA(Ile) + 21 L-Leucyl-tRNA(Leu) + 21 L-Lysine-tRNA (Lys) + 8 L-Methionyl-tRNA (Met) + 12 L-Phenylalanyl-tRNA(Phe) + 15 L-Prolyl-tRNA(Pro) + 20 L-Seryl-tRNA(Ser) + 23 L-Threonyl-tRNA(Thr) + 3 L-Tryptophanyl-tRNA(Trp) + 16 L-Valyl-tRNA(Val) + 17 L-Aspartyl-tRNA(Asp) + 16 L-Glutamyl-tRNA(Glu) → 1034 H+ + 1034 Phosphate + 517 ADP + 517 GDP + 7 tRNA(Tyr) + 13 tRNA(Ala) + 4 tRNA(Arg) + 15 tRNA(Asn) + 3 tRNA(Cys) + 3 tRNA(Gln) + 18 tRNA(Gly) + 11 tRNA(His) + 12 tRNA(Ile) + 21 tRNA(Leu) + 21 tRNA(Lys) + 8 tRNA(Met) + 12 tRNA(Phe) + 15 tRNA(Pro) + 20 tRNA(Ser) + 23 tRNA(Thr) + 3 tRNA(Trp) + 16 tRNA(Val) + 17 tRNA(Asp) + 16 tRNA (Glu) + PAS_chr3_0783_peptide  (cytoplasm)

15901. r_PAS_chr3_0788_peptide_translation
   902 H2O + 451 ATP + 451 GTP + 2 L-Tyrosyl-tRNA(Tyr) + 24 L-Alanyl-tRNA(Ala) + 9 L-Arginyl-tRNA(Arg) + 5 L-Asparaginyl-tRNA(Asn) + 3 L-Cysteinyl-tRNA(Cys) + 5 L-Glutaminyl-tRNA(Gln) + 20 Glycyl-tRNA(Gly) + 14 L-Histidyl-tRNA(His) + 18 L-Isoleucyl-tRNA(Ile) + 20 L-Leucyl-tRNA(Leu) + 13 L-Lysine-tRNA (Lys) + 7 L-Methionyl-tRNA (Met) + 10 L-Phenylalanyl-tRNA(Phe) + 5 L-Prolyl-tRNA(Pro) + 20 L-Seryl-tRNA(Ser) + 9 L-Threonyl-tRNA(Thr) + L-Tryptophanyl-tRNA(Trp) + 12 L-Valyl-tRNA(Val) + 16 L-Aspartyl-tRNA(Asp) + 12 L-Glutamyl-tRNA(Glu) → 902 H+ + 902 Phosphate + 451 ADP + 451 GDP + 2 tRNA(Tyr) + 24 tRNA(Ala) + 9 tRNA(Arg) + 5 tRNA(Asn) + 3 tRNA(Cys) + 5 tRNA(Gln) + 20 tRNA(Gly) + 14 tRNA(His) + 18 tRNA(Ile) + 20 tRNA(Leu) + 13 tRNA(Lys) + 7 tRNA(Met) + 10 tRNA(Phe) + 5 tRNA(Pro) + 20 tRNA(Ser) + 9 tRNA(Thr) + tRNA(Trp) + 12 tRNA(Val) + 16 tRNA(Asp) + 12 tRNA (Glu) + PAS_chr3_0788_peptide  (cytoplasm)